Path2Models BMID000000142287: Biosynthesis of vancomycin group antibiotics
Organism: Xanthomonas citri subsp. citri Aw12879
1 reaction and 1 gene.
The model assigns no subsystems; reactions are grouped by the KEGG pathway of their KEGG reaction, so a group may be only a fragment of its pathway. Arrows are two-way because the pipeline did not curate directions.

1. dTDPglucose 4,6-hydro-lyase (MNXR5009_i), EC 4.2.1.46
   H2O + dTDP-4-dehydro-6-deoxy-alpha-D-glucose <-> dTDP-alpha-D-glucose  (intracellular)
   Genes: XCAW_04285